Nitrogen cycle - Cupriavidus campinensis
KEGG pathway ccam01310
Organism: Cupriavidus campinensis (Prokaryotes > Bacteria > Betaproteobacteria > Cupriavidus)
The steps and any description are KEGG's general ones. This genome's genes are matched to them by orthology.
Class: Pathway map

[Dissimilatory nitrate reduction, nitrate => ammonia (module M00530, complete in this genome)]
(1) Nitrate => Nitrite. Nitrite + Acceptor + H2O <=> Nitrate + Reduced acceptor (R00798, EC 1.7.99.-). Catalysed by nitrate reductase / nitrite oxidoreductase, alpha subunit: M5D45_21105; nitrate reductase / nitrite oxidoreductase, beta subunit: narH (M5D45_21100); assimilatory nitrate reductase catalytic subunit: M5D45_25065; nitrate reductase gamma subunit: narI (M5D45_21090); nitrate reductase (cytochrome): napA (M5D45_07655); nitrate reductase (cytochrome), electron transfer subunit: M5D45_07650. Alternatively: Nitrate + Hydroquinone <=> Nitrite + Quinone + H2O (R09497, EC 1.7.5.1). Catalysed by nitrate reductase / nitrite oxidoreductase, alpha subunit: M5D45_21105; nitrate reductase / nitrite oxidoreductase, beta subunit: narH; nitrate reductase gamma subunit: narI. Alternatively: 2 Ferrocytochrome + Nitrate <=> 2 Ferricytochrome + Nitrite + H2O (R03071, EC 1.9.6.1). Catalysed by nitrate reductase (cytochrome): napA.
(2) Nitrite => Ammonia. Ammonia + 3 NAD+ + 2 H2O <=> Nitrite + 3 NADH + 3 H+ (R00787, EC 1.7.1.15, 1.7.1.4). Catalysed by nitrite reductase (NADH) large subunit: nirB (M5D45_25050); nitrite reductase (NADH) small subunit: nirD (M5D45_25055); nitrite reductase [NAD(P)H] large subunit: M5D45_25060.

[Modules complete in this genome]
- Dissimilatory nitrate reduction, nitrate => ammonia (M00530)
